Lysine Metabolism in an organism or community that the file does not name
Subsystem of 152 (SBRG/bigg_models), a genome-scale metabolic model of an organism or community that the file does not name. It holds 3 reactions and 3 genes.

1. Piperideine dehydrogenase (PPRDNDH), EC 1.5.1
   Piperideine + 2 H2O + NAD+ → NADH + H+ + 5-Aminopentanoate  (cytosol)
   Genes: EKO11_0594

2. Glutarate-semialdehyde:NAD+ oxidoreductase (OXPTNDH), EC 1.2.1.20
   5-Oxopentanoate + H2O + NAD+ ⇌ Glutarate + 2 H+ + NADH  (cytosol)
   Genes: EKO11_1110

3. Glutaryl-CoA synthetase (GLCOAS), EC 6.2.1.6
   Glutarate + ATP + CoA → ADP + Glutaryl-CoA + Phosphate  (cytosol)
   Genes: EKO11_3151

Genes: EKO11_0594, EKO11_1110, EKO11_3151